Atrazine degradation in Calditerrivibrio nitroreducens (strain DSM 19672 / NBRC 101217 / Yu37-1)
Subsystem of Path2Models BMID000000140866, a genome-scale metabolic model of Calditerrivibrio nitroreducens (strain DSM 19672 / NBRC 101217 / Yu37-1). It holds 1 reaction and 1 gene.
The model assigns no subsystems; reactions are grouped by the KEGG pathway of their KEGG reaction, so a group may be only a fragment of its pathway. Arrows are two-way because the pipeline did not curate directions.

reaction | equation | compartment | EC | gene rule | PMID
urea-1-carboxylate amidohydrolase | 3 H(+) + urea-1-carboxylate + H2O <-> 2 CO(2) + 2 NH4(+) | intracellular | 3.5.1.54 | MetaCyc_GHD1_390_MONOMER | -